reduced_model_S27 (LewisLabUCSD/iCHO3K): SPHINGOLIPID METABOLISM
Organism: an organism or community that the file does not name
61 reactions and 106 genes.

reaction | equation | compartment | EC | gene rule | PMID
A4GALTc: Lactosylceramide 4-alpha-galactosyltransferase | galactosyl glucosyl ceramide + udpgalactose → H+ + udp c9h11n2o12p2 + trihexosyl ceramide | cytosol | - | A4galt | -
ACER11r: Alkaline Ceramidase 1 (Acer1) Or Alkaline Ceramidase 3 (Acer3) | h2o + n-acylsphingosine → r total + sphingosine cytosol | endoplasmic reticulum | - | Acer1 or Acer3 | -
ACER22g: Alkaline Ceramidase 2 (Acer2) Or Alkaline Ceramidase 3 (Acer3) | h2o + dihydroceramide → r total + sphinganine | Golgi apparatus | - | Acer2 or Acer3 | -
ACER23g: Alkaline Ceramidase 3 (Acer3) Or Alkaline Ceramidase 2 (Acer2) | h2o + phytoceramide → r total + phytosphingosine | Golgi apparatus | - | Acer3 or Acer2 | -
ACER31r: Alkaline Ceramidase 3 (Acer3) | h2o + phytoceramide → r total + phytosphingosine | endoplasmic reticulum | - | Acer3 | -
ARSA: Arylsulfatase A | h2o + sulfatide galactocerebroside → H+ + sulfate + d-galactosyl-n-acylsphingosine | lysosome | - | Arsa | -
GALC: Galactocerebrosidase | h2o + d-galactosyl-n-acylsphingosine → d-galactose + n-acylsphingosine | lysosome | - | Galc | -
ASAH1: N-acylsphingosine amidohydrolase | h2o + n-acylsphingosine → rtotal c + sphingosine cytosol | lysosome | - | Asah1 | -
B3GALT3g: Beta-1,3-galactosyltransferase 3 | udp-n-acetyl-d-galactosamine + trihexosyl ceramide → H+ + udp c9h11n2o12p2 + globoside | Golgi apparatus | - | B3galnt1 | -
B3GALT5g: Beta-1,3-galactosyltransferase 5 | udpgalactose + globoside → H+ + udp c9h11n2o12p2 + galactosylgloboside | Golgi apparatus | - | B3galt5 | -
B3GNT34g: UDP-GlcNAc:betaGal beta-1,3-N-acetylglucosaminyltransferase 3, Golgi apparatus | udp-n-acetyl-d-glucosamine + galactosylgloboside → H+ + udp c9h11n2o12p2 + glcnac-gal globoside | Golgi apparatus | - | Gcnt3 or LOC100760161 or LOC100764057 | -
B3GNT35g: UDP-GlcNAc:betaGal beta-1,3-N-acetylglucosaminyltransferase 3, Golgi apparatus | udpgalactose + glcnac-gal globoside → H+ + udp c9h11n2o12p2 + gal-glcnac-gal globoside | Golgi apparatus | - | B4galt1 or B4galt2 or B4galt3 or B4galt4 | -
GBGT1: globoside alpha-1,3-N-acetylgalactosaminyltransferase 1 | udp-n-acetyl-d-galactosamine + globoside → H+ + udp c9h11n2o12p2 + alpha galnac globoside | Golgi apparatus | - | Gbgt1 | -
B3GNT39g: UDP-GlcNac:Betagal Beta-1, 3-N-Acetylglucosaminyltransferase 3, Golgi Apparatus | udpgalactose + d-glucosyl-n-acylsphingosine → H+ + udp c9h11n2o12p2 + galactosyl glucosyl ceramide | Golgi apparatus | - | B3gnt3 | -
SIAT9g: Lactosylceramide alpha-2,3-sialyltransferase, Golgi apparatus | galactosyl glucosyl ceramide + cmp-n-acetylneuraminate → H+ + cmp c9h12n3o8p + alpha-n-acetylneuraminosyl-(2->3)-beta-d-galactosyl-(1->4)-beta-d-glucosylceramide(1-); gm3 | Golgi apparatus | - | St3gal5 | -
GapFill-R04583 | cmp-n-acetylneuraminate + alpha-n-acetylneuraminosyl-(2->3)-beta-d-galactosyl-(1->4)-beta-d-glucosylceramide(1-); gm3 ⇌ H+ + cmp c9h12n3o8p + gd3 | Golgi apparatus | - | St8sia1 | -
GAO1g: Ganglioside O-acetylation | acetyl-coa + gd3 → CoA + 9-o-acetylated gd3 | Golgi apparatus | - | Slc33a1 | -
BGAL3l: Beta-Galactosidase, Lysosomal | h2o + gd1b → d-galactose + gd2 | lysosome | - | Glb1 | -
HEXA2l: Hexosaminidase A, Lysosomal | h2o + gd2 → n-acetyl-d-galactosamine + gd3 | lysosome | - | (Hexa and LOC100756663) or LOC100756951 or LOC100766960 | -
GAL3ST12: Galactosylceramide sulfotransferase | digalactosylceramide + 3'-phosphoadenosine 5'-phosphosulfate; (2r,3s,4r,5r)-5-(6-amino-9h-purin-9-yl)-4-hydroxy-2-({[(sulfonatooxy)phosphinato]oxy}methyl)oxolan-3-yl phosphate → H+ + adenosine 3',5'-bismonophosphate + digalactosylceramidesulfate | Golgi apparatus | 2.8.2.11 | Gal3st1 or Gal3st2 | -
GAO1: Ganglioside O-acetylation | acetyl-coa + gd3 → CoA + 9-o-acetylated gd3 | cytosol | - | Slc33a1 | -
GAO2: Ganglioside O-acetylation | acetyl-coa + gt3 → CoA + 9-o-acetylated gt3 | cytosol | - | Slc33a1 | -
GAO2g: Ganglioside O-acetylation | acetyl-coa + gt3 → CoA + 9-o-acetylated gt3 | Golgi apparatus | - | Slc33a1 | -
GBA: Glucosylceramidase | h2o + d-glucosyl-n-acylsphingosine → d-glucose + n-acylsphingosine | cytosol | - | Gba1 or Gba2 | -
CERK: Ceramide kinase | atp c10h12n5o13p3 + n-acylsphingosine → H+ + adp c10h12n5o10p2 + ceramide 1-phosphate(2-) | cytosol | - | Cerk | -
HMR_0758: Sphingosine N-Acyltransferase | H+ + CoA + n-acylsphingosine → sphingosine cytosol + rtotal2coa c | cytosol | - | Cers4 or Cers5 or Cers2 or Cers3 or Cers6 or Cers1 | -
HMR_0750: Sphingosine N-Acyltransferase | sphinganine c18h40no2 + rtotal2coa c → H+ + CoA + dihydroceramide | cytosol | - | Cers4 or Cers5 or Cers2 or Cers3 or Cers6 or Cers1 | -
DES21: Sphingolipid C-4 Hydroxylase (Des2) | H+ + o2 + NADPH + dihydroceramide → h2o + NADP+ + phytoceramide | cytosol | - | Degs2 | -
HMR_0715 | H+ + o2 + NADPH + dihydroceramide → h2o + NADP+ + phytoceramide-pool | cytosol | - | Degs2 | -
HMR_0716: Phytoceramide Amidohydrolase | H+ + h2o + phytoceramide-pool → r total 2 position + phytosphingosine | cytosol | - | Acer3 or Asah1 or Acer1 or Acer2 or Asah2 | -
HMR_0753: Ceramidase | H+ + h2o + dihydroceramide ⇌ sphinganine c18h40no2 + r total 2 position | cytosol | - | Acer3 or Asah1 or Acer1 or Acer2 or Asah2 | -
SLCBK1: sphingolipid long chain base kinase (sphinganine) | atp c10h12n5o13p3 + sphinganine c18h40no2 → H+ + adp c10h12n5o10p2 + sphinganine 1 phosphate c18h39no5p | cytosol | 2.7.1.91 | Sphk2 or Sphk1 | -
r0787: 3-sn-phosphatidate phosphohydrolase Sphingolipid metabolism EC:3.1.3.4 | h2o + sphinganine 1 phosphate c18h39no5p → phosphate + sphinganine c18h40no2 | cytosol | - | Sgpp1 or Sgpp2 | -
SPHK11: Sphingosine Kinase 1 | atp c10h12n5o13p3 + phytosphingosine → H+ + adp c10h12n5o10p2 + phytosphingosine-1-phosphate | cytosol | - | Sphk1 | -
SPHK21c: sphingosine kinase 2 | atp c10h12n5o13p3 + sphingosine cytosol → H+ + adp c10h12n5o10p2 + sphingosine 1-phosphate | cytosol | 2.7.1.91 | Sphk2 or Sphk1 | -
r0786: sphinganine-1-phosphate palmitaldehyde-lyase | sphingosine 1-phosphate → ethanolamine phosphate c2h7no4p + hexadecenal | cytosol | - | Sgpl1 | -
r1457: hexadecanal:NADP+ delta2-oxidoreductase | H+ + NADPH + hexadecenal → NADP+ + hexadecanal c16h32o | cytosol | - | - | -
SMS: Sphingomyelin synthase (cho) | phosphatidylcholine + n-acylsphingosine → Diacylglycerol + sphingomyelin betaine | cytosol | - | Sgms1 or Sgms2 | -
SMPDE: Sphingomyelin Phosphodiesterase | h2o + sphingomyelin betaine → H+ + n-acylsphingosine + choline phosphate c5h13no4p | cytosol | - | Smpd3 or Smpd2 or Smpd4 or Smpd1 or Enpp7 | -
GLAl: galactosidase, alpha | h2o + digalactosylceramide → d-galactose + d-galactosyl-n-acylsphingosine | lysosome | - | Gla | -
NAGAly: N-acetylgalactosaminidase, alpha- | H+ + udp c9h11n2o12p2 + alpha galnac globoside → udp-n-acetyl-d-galactosamine + globoside | lysosome | - | Naga | -
NEU11l: Sialidase, Lysosomal (Neu1) | h2o + alpha-n-acetylneuraminosyl-(2->3)-beta-d-galactosyl-(1->4)-beta-d-glucosylceramide(1-); gm3 → n-acetylneuraminate + galactosyl glucosyl ceramide | lysosome | - | Glb1 and Neu1 and Ctsa and Galns | -
GLB1: Beta-galactosidase | h2o + galactosyl glucosyl ceramide → d-galactose + d-glucosyl-n-acylsphingosine | lysosome | - | (Galns and Glb1 and Ctsa) or (Glb1 and Ctsa) | -
GBAl: Glucosylceramidase | h2o + d-glucosyl-n-acylsphingosine → d-glucose + n-acylsphingosine | lysosome | - | Gba1 | -
NEU23: Sialidase, Cytosol (Neu2) | h2o + gt1b → n-acetylneuraminate + gd1b | cytosol | - | Neu2 | -
NEU22: Sialidase, Cytosol (Neu2) | h2o + gd1b → n-acetylneuraminate + ganglioside gm1 | cytosol | - | Neu2 | -
NEU24: Sialidase, Cytosol (Neu2) | h2o + ganglioside gm1 → n-acetylneuraminate + gibberellin a1(1-) | cytosol | - | Neu2 | -
NEU32e: Sialidase, Plasma Membrane (Neu3) | h2o + n-acetylneuraminosyl-d-galactosyl-n-acetyl-d-galactosaminyl-(n-acetylneuraminosyl)-d-galactosyl-d-glucosylceramide dianion → ganglioside gm1 + n-acetylneuraminate | extracellular space | - | Neu3 | -
NEU37e: Sialidase, Plasma Membrane (Neu3) | h2o + gd2 → n-acetyl-beta-d-galactosaminyl-(1->4)-[alpha-n-acetylneuraminosyl-(2->3)]-beta-d-galactosyl-beta-d-glucosyl-(1<->1)-ceramide anion + n-acetylneuraminate | extracellular space | - | Neu3 | -
HEXA3e: Hexosaminidase A, Plasma Membrane | h2o + n-acetyl-beta-d-galactosaminyl-(1->4)-[alpha-n-acetylneuraminosyl-(2->3)]-beta-d-galactosyl-beta-d-glucosyl-(1<->1)-ceramide anion → n-acetyl-d-galactosamine + alpha-n-acetylneuraminosyl-(2->3)-beta-d-galactosyl-(1->4)-beta-d-glucosylceramide(1-); gm3 | extracellular space | - | (Hexa and LOC100756663) or LOC100756951 or (LOC100766960 and Gm2a) | -
NEU31e: Sialidase, Plasma Membrane (Neu3) | h2o + alpha-n-acetylneuraminosyl-(2->3)-beta-d-galactosyl-(1->4)-beta-d-glucosylceramide(1-); gm3 → galactosyl glucosyl ceramide + n-acetylneuraminate | extracellular space | - | Neu3 | -
BGAL1e: Beta-Galactosidase, Plasma Membrane | h2o + galactosyl glucosyl ceramide → d-galactose + d-glucosyl-n-acylsphingosine | extracellular space | - | Glb1 | -
NEU38n: Sialidase, Nucleus (Neu3 Or Neu1) | h2o + n-acetylneuraminosyl-d-galactosyl-n-acetyl-d-galactosaminyl-(n-acetylneuraminosyl)-d-galactosyl-d-glucosylceramide dianion → n-acetylneuraminate + ganglioside gm1 | nucleus | - | Neu3 or Neu1 | -
NEU39e: Sialidase, Plasma Membrane (Neu3) | h2o + gm1b → n-acetylneuraminate + gibberellin a1(1-) | extracellular space | - | Neu3 | -
SERPT: serine C-palmitoyltransferase | H+ + l-serine + palmitoyl-coa (n-c16:0coa) → co2 + CoA + 3 dehydrosphinganine c18h38no2 | cytosol | 2.3.1.50 | (Sptlc1 and Sptlc2) or (Sptlc1 and Sptlc3) | -
3DSPHR: 3-Dehydrosphinganine reductase | H+ + NADPH + 3 dehydrosphinganine c18h38no2 → NADP+ + sphinganine c18h40no2 | cytosol | 1.1.1.102 | Kdsr | -
SGPL12r: Sphingosine-1-phosphate lyase | h2o + sphingosine 1-phosphate → H+ + hexadecanoate (n-c16:0) + ethanolamine phosphate c2h7no4p | endoplasmic reticulum | - | Sgpl1 | -
SMPD3l: sphingomyelin phosphodiesterase 3, neutral membrane (neutral sphingomyelinase II) | h2o + sphingomyelin betaine → H+ + choline phosphate c5h13no4p + n-acylsphingosine | lysosome | - | Smpd1 | -
SMS1S2: Sphingomyelin Synthase 1 Or Sphingomyelin Synthase 2 | n-acylsphingosine + phosphatidylcholine → sphingomyelin betaine + Diacylglycerol | Golgi apparatus | - | Sgms2 or Sgms1 | -
UGCG: Ceramide glucosyltransferase | udpglucose + n-acylsphingosine → H+ + udp c9h11n2o12p2 + d-glucosyl-n-acylsphingosine | endoplasmic reticulum | - | Ugcg | -
HMR_0765: HMR 0765 | d-glucosyl-n-acylsphingosine + udpgalactose → H+ + udp c9h11n2o12p2 + galactosyl glucosyl ceramide | endoplasmic reticulum | - | Glt8d1 or B4galt7 or Pigv or Pigb or Pomgnt1 or B4galt1 or Uggt2 or Galntl5 or Galnt7 or B4galt2 or A4gnt or B4galt6 or Glt8d2 or B4galt4 or LOC100760777 or Stt3a or Uggt1 or B4galnt3 or Pigm or Ogt or Gbgt1 or B3gnt7 or B4galt5 or B4galt3 or B3galt2 or B3galnt2 or Poglut1 or Stt3b or B4galnt2 or Mgat5b or B3gnt2 or B3galt1 or Fut9 or Fut10 or B3gntl1 or B3gnt4 or B3gnt5 or B3gnt8 or B3gnt3 or Fut7 or B3galt5 or B3glct or Fut4 or Fut11 or B3gnt6 or LOC100761532 or Mgat4d or B3gnt9 or Alg1 | -

Genes: Sgpl1, Kdsr, A4galt, Acer1, Acer3, Acer2, Arsa, Asah1, B3galnt1, B3galt5, Gcnt3, LOC100760161, LOC100764057, B4galt1, B4galt2, B4galt3, B4galt4, B3gnt3, Glb1, Cerk, Degs2, Gal3st1, Gal3st2, Galc, Slc33a1, St8sia1, Gba1, Gba2, Gbgt1, Gla, Galns, Ctsa, Hexa, LOC100756663, LOC100756951, LOC100766960, Gm2a, Asah2, Cers4, Cers5, Cers2, Cers3, Cers6, Cers1, Glt8d1, B4galt7, Pigv, Pigb, Pomgnt1, Uggt2, Galntl5, Galnt7, A4gnt, B4galt6, Glt8d2, LOC100760777, Stt3a, Uggt1, B4galnt3, Pigm, Ogt, B3gnt7, B4galt5, B3galt2, B3galnt2, Poglut1, Stt3b, B4galnt2, Mgat5b, B3gnt2, B3galt1, Fut9, Fut10, B3gntl1, B3gnt4, B3gnt5, B3gnt8, Fut7, B3glct, Fut4, Fut11, B3gnt6, LOC100761532, Mgat4d, B3gnt9, Alg1, Naga, Neu1, Neu2, Neu3, Sgpp1, Sgpp2, Sptlc1, Sptlc2, Sptlc3, St3gal5, Sphk2, Sphk1, Smpd1, Smpd3, Smpd2, Smpd4, Enpp7, Sgms1, Sgms2, Ugcg